# Phosphatidylethanolamine Biosynthesis PE(20:4(5Z,8Z,11Z,14Z)/24:0) (SMP0082606, PW083624)

Organism: Bos taurus
Category: Metabolic
Propagated by homology from PW016447

## Description
Phosphatidylethanolamines (PE) are a class of phospholipids that incorporate a phosphoric acid headgroup into a diacylglycerol backbone. They are the second most abundant phospholipid in eukaryotic cell membranes, and contrary to phosphatidylcholine, it is concentrated with phosphatidylserine in the cell membrane's inner leaflet. In the visualization, all enzymes that are dark green in colour are membrane-localized. The first pathway synthesizes phosphatidylethanolamine from ethanolamine via the Kennedy pathway. First, the cytosol-localized enzyme choline/ethanolamine kinase catalyzes the conversion of choline into phosphocholine. Second, choline-phosphate cytidylyltransferase, localized to the endoplasmic reticulum membrane, catalyzes the conversion of phosphocholine to CDP-choline. Last, choline/ethanolaminephosphotransferase catalyzes phosphatidylcholine biosynthesis from CDP-choline. It requires either magnesium or manganese ions as cofactors. Phosphatidylethanolamine is also synthesized from phosphatidylserine at the mitochondrial inner membrane by phosphatidylserine decarboxylase. Phosphatidylserine, itself, is synthesized using a base-exchange reaction with phosphatidylcholine. This reaction is catalyzed by phosphatidylserine synthase which is located in the endoplasmic reticulum membrane.

## Proteins
Phosphatidylserine decarboxylase proenzyme, mitochondrial (PISD, Q58DH2); Ethanolamine-phosphate cytidylyltransferase (PCYT2, Q5EA75); Choline kinase alpha (CHKA, F1MI39); Phosphatidylserine synthase 1 (PTDSS1, Q2KHY9); Ethanolaminephosphotransferase 1 (SELENOI, Q17QM4)

## Metabolites
Adenosine diphosphate; Adenosine triphosphate; CDP-Ethanolamine; Carbon dioxide; Choline; Cytidine monophosphate; Cytidine triphosphate; DG(20:4(5Z,8Z,11Z,14Z)/24:0/0:0); Ethanolamine; Hydrogen Ion; L-Serine; O-Phosphoethanolamine; PC(20:4(5Z,8Z,11Z,14Z)/24:0); PE(20:4(5Z,8Z,11Z,14Z)/24:0); PS(20:4(5Z,8Z,11Z,14Z)/24:0); Pyrophosphate

## Steps
1. PC(20:4(5Z,8Z,11Z,14Z)/24:0) + L-Serine => Choline + PS(20:4(5Z,8Z,11Z,14Z)/24:0); catalyst: Phosphatidylserine synthase 1 (PTDSS1); EC 2.7.8.-
2. Transport: PS(20:4(5Z,8Z,11Z,14Z)/24:0) [Endoplasmic Reticulum Membrane] => PS(20:4(5Z,8Z,11Z,14Z)/24:0) [Mitochondrial Inner Membrane]
3. PS(20:4(5Z,8Z,11Z,14Z)/24:0) => PE(20:4(5Z,8Z,11Z,14Z)/24:0) + Carbon dioxide; catalyst: Phosphatidylserine decarboxylase proenzyme, mitochondrial (PISD)
4. Transport: PE(20:4(5Z,8Z,11Z,14Z)/24:0) [Endoplasmic Reticulum Membrane] => PE(20:4(5Z,8Z,11Z,14Z)/24:0) [Mitochondrial Inner Membrane]
5. Ethanolamine + Adenosine triphosphate => Adenosine diphosphate + Hydrogen Ion + O-Phosphoethanolamine; catalyst: Choline kinase alpha (CHKA); EC 2.7.1.82
6. Cytidine triphosphate + O-Phosphoethanolamine => CDP-Ethanolamine + Pyrophosphate; catalyst: Ethanolamine-phosphate cytidylyltransferase (PCYT2); EC 2.7.7.14
7. CDP-Ethanolamine + DG(20:4(5Z,8Z,11Z,14Z)/24:0/0:0) => Cytidine monophosphate + PE(20:4(5Z,8Z,11Z,14Z)/24:0); catalyst: Ethanolaminephosphotransferase 1 (SELENOI)

## Linked pathways
Phosphatidylcholine Biosynthesis via PC(20:4(5Z,8Z,11Z,14Z)/24:0)